AGORA2 Campylobacter jejuni subsp jejuni 1213: Biotin metabolism
Organism: Campylobacter jejuni subsp jejuni 1213
17 reactions and 7 genes.

1. 8-amino-7-oxononanoate synthase, EC 2.3.1.47
   L-alanine + proton + Pimeloyl-CoA <=> 8-Amino-7-oxononanoate + Carbon dioxide + Coenzyme A  (cytosol)

2. adenosylmethionine-8-amino-7-oxononanoate transaminase, EC 2.6.1.62
   8-Amino-7-oxononanoate + S-Adenosyl-L-methionine <=> S-Adenosyl-4-methylthio-2-oxobutanoate + 7,8-Diaminononanoate  (cytosol)
   Genes: 889230.3.1020.peg

3. dethiobiotin synthase, EC 6.3.3.3
   ATP + Carbon dioxide + 7,8-Diaminononanoate => ADP + Dethiobiotin + 3 proton + hydrogenphosphate  (cytosol)
   Genes: 889230.3.1021.peg

4. Biotin synthase, EC 2.8.1.6
   S-Adenosyl-L-methionine + Dethiobiotin + Sulfur => Biotin + 5-Deoxyadenosine + proton + L-methionine  (cytosol)
   Genes: 889230.3.885.peg

5. Biotin sulfoxide reductase, EC 1.-.-.-
   d-biotin d-sulfoxide + proton + Nicotinamide adenine dinucleotide - reduced => Biotin + Water + Nicotinamide adenine dinucleotide  (cytosol)
   Genes: CJE52_RS05940

6. Biotin sulfoxide reductase, EC 1.-.-.-
   d-biotin d-sulfoxide + proton + Nicotinamide adenine dinucleotide phosphate - reduced => Biotin + Water + Nicotinamide adenine dinucleotide phosphate  (cytosol)
   Genes: CJE52_RS05940

7. biotin-carboxyl-carrier-protein:carbon-dioxide ligase (ADP-forming)
   Holocarboxylase (biotin covalent bound to Lys residue of apoC) + ATP + Bicarbonate => ADP + Carboxybiotin-carboxyl-carrier protein + proton + hydrogenphosphate  (cytosol)
   Genes: CJE52_RS04975 and unknown genes and CJE52_RS04980

8. Malonyl-CoA methyltransferase BioC, EC 2.1.1.197
   S-Adenosyl-L-methionine + Malonyl-CoA => S-Adenosyl-L-homocysteine + Malonyl-CoA methyl ester  (cytosol)

9. Malonyl-CoA condensation catalyzed by FabH
   proton + Malonyl-[acyl-carrier protein] + Malonyl-CoA methyl ester => 3-ketoglutaryl-ACP methyl ester + Carbon dioxide + Coenzyme A  (cytosol)

10. 3-ketoacyl-ACP-reductase (FabG)
   3-ketoglutaryl-ACP methyl ester + proton + Nicotinamide adenine dinucleotide phosphate - reduced => 3-hydroxyglutaryl-ACP methyl ester + Nicotinamide adenine dinucleotide phosphate  (cytosol)

11. 3-hydroxyacyl-ACP-dehydratase (FabZ)
   3-hydroxyglutaryl-ACP methyl ester => Enoylglutaryl-ACP methyl ester + Water  (cytosol)

12. Enoyl-ACP-reductase (FabI)
   Enoylglutaryl-ACP methyl ester + proton + Nicotinamide adenine dinucleotide phosphate - reduced => Glutaryl-ACP methyl ester + Nicotinamide adenine dinucleotide phosphate  (cytosol)

13. Glutaryl-ACP condensation catalyzed by FabB or FabF
   Glutaryl-ACP methyl ester + proton + Malonyl-[acyl-carrier protein] => 3-ketopimeloyl-ACP methyl ester + acyl carrier protein + Carbon dioxide  (cytosol)

14. 3-ketoacyl-ACP-reductase (FabG)
   3-ketopimeloyl-ACP methyl ester + proton + Nicotinamide adenine dinucleotide phosphate - reduced => 3-hydroxypimeloyl-ACP methyl ester + Nicotinamide adenine dinucleotide phosphate  (cytosol)

15. 3-hydroxyacyl-ACP-dehydratase (FabZ)
   3-hydroxypimeloyl-ACP methyl ester => Enoylpimeloyl-ACP methyl ester + Water  (cytosol)

16. Enoyl-ACP-reductase (FabI)
   Enoylpimeloyl-ACP methyl ester + proton + Nicotinamide adenine dinucleotide phosphate - reduced => Nicotinamide adenine dinucleotide phosphate + Pimeloyl-ACP methyl ester  (cytosol)

17. Cleavage of ester from pimeloyl-ACP methyl ester (BioH), EC 3.1.1.85
   Water + Pimeloyl-ACP methyl ester => proton + methanol + Pimeloyl-ACP  (cytosol)
   Genes: 889230.3.1018_7.peg

Genes: 889230.3.1020.peg, CJE52_RS05940, CJE52_RS04975, CJE52_RS04980, 889230.3.885.peg, 889230.3.1021.peg, 889230.3.1018_7.peg